A KEGG organism pathway
Organism: Helicobacter pylori Shi112 (Prokaryotes > Bacteria > Campylobacterota > Helicobacter)
Projected from a reference pathway through KEGG orthologs, so not all of it need apply to this organism.

Reaction sequence 1 (genes listed for only part of it):
Step 1: Pyruvate => (S)-2-Acetolactate. Reaction R00226. No gene is listed for this step.
Step 2: (S)-2-Acetolactate <=> 3-Hydroxy-3-methyl-2-oxobutanoic acid (R05071, EC 1.1.1.86). Catalysed by ketol-acid reductoisomerase: HPSH112_01950.
Step 3: 3-Hydroxy-3-methyl-2-oxobutanoic acid <=> (R)-2,3-Dihydroxy-3-methylbutanoate. (R)-2,3-Dihydroxy-3-methylbutanoate + NADP+ <=> 3-Hydroxy-3-methyl-2-oxobutanoic acid + NADPH + H+ (R04440, EC 1.1.1.86). Catalysed by ketol-acid reductoisomerase: HPSH112_01950.
  Alternative to steps 2-3: (S)-2-Acetolactate => (R)-2,3-Dihydroxy-3-methylbutanoate. (R)-2,3-Dihydroxy-3-methylbutanoate + NADP+ <=> (S)-2-Acetolactate + NADPH + H+ (R04439, EC 1.1.1.86). Catalysed by ketol-acid reductoisomerase: HPSH112_01950.
Step 4: (R)-2,3-Dihydroxy-3-methylbutanoate => 3-Methyl-2-oxobutanoic acid. Reaction R04441. No gene is listed for this step.
Step 5: 3-Methyl-2-oxobutanoic acid => L-Valine. L-Valine + 2-Oxoglutarate <=> 3-Methyl-2-oxobutanoic acid + L-Glutamate (R01214, EC 2.6.1.42). Catalysed by branched-chain amino acid aminotransferase: HPSH112_07435.
Step 6: New starting compound: 2-Oxobutanoate => (S)-2-Aceto-2-hydroxybutanoate. Reaction R08648. No gene is listed for this step.
Step 7: (S)-2-Aceto-2-hydroxybutanoate <=> (R)-3-Hydroxy-3-methyl-2-oxopentanoate (R05069, EC 1.1.1.86). Catalysed by ketol-acid reductoisomerase: HPSH112_01950.
Step 8: (R)-3-Hydroxy-3-methyl-2-oxopentanoate <=> (R)-2,3-Dihydroxy-3-methylpentanoate. (R)-2,3-Dihydroxy-3-methylpentanoate + NADP+ <=> (R)-3-Hydroxy-3-methyl-2-oxopentanoate + NADPH + H+ (R05068, EC 1.1.1.86). Catalysed by ketol-acid reductoisomerase: HPSH112_01950.
Step 9: (R)-2,3-Dihydroxy-3-methylpentanoate => (S)-3-Methyl-2-oxopentanoic acid. Reaction R05070. No gene is listed for this step.
Step 10: (S)-3-Methyl-2-oxopentanoic acid => L-Isoleucine. L-Isoleucine + 2-Oxoglutarate <=> (S)-3-Methyl-2-oxopentanoic acid + L-Glutamate (R02199, EC 2.6.1.42). Catalysed by branched-chain amino acid aminotransferase: HPSH112_07435.

Further reactions:
  L-Leucine <=> 4-Methyl-2-oxopentanoate. L-Leucine + 2-Oxoglutarate <=> 4-Methyl-2-oxopentanoate + L-Glutamate (R01090, EC 2.6.1.42). Catalysed by branched-chain amino acid aminotransferase: HPSH112_07435.

The pathway described above: Valine, leucine and isoleucine biosynthesis - Helicobacter pylori Shi112
KEGG pathway hhp00290
Class: Metabolism > Amino acid metabolism
